525283.9 (emmamglass/Bacterial_Pathogens_GENRE_Database): Reactions with no subsystem
Organism: Fusobacterium nucleatum subsp. nucleatum ATCC 23726
162 reactions and 112 genes.
Gene identifiers with a prefix, such as taf:THA_328, appear to be sequence matches in KEGG and can belong to other species.

1. R06200, EC 3.2.1.4, 3.2.1.91
   2 Cellulose + H2O <-> CELB  (cytosol)
   Genes: taf:THA_328

2. R08125, EC 3.5.-.-
   Fructoselysine 6-phosphate + H2O <-> D-Lysine + beta-D-Glucose 6-phosphate  (cytosol)
   Genes: bacq:DOE78_04960

3. glutathione-disulfide reductase, EC 1.8.1.7
   NADH + H+ + Oxidized glutathione <-> NAD + 2 GSH  (cytosol)
   Genes: llm:llmg_2331

4. ATP:adenylylsulfate 3'-phosphotransferase, EC 2.7.1.25
   Adenylylselenate + ATP <-> 3'-Phosphoadenylylselenate + ADP + H+  (cytosol)
   Genes: rpe:RPE_1761 or azm:DM194_02820 or nmv:NITMOv2_0338 or pmob:HG718_01310

5. tRNA-guanine:queuine tRNA-ribosyltransferase, EC 2.4.2.29
   Base Q + tRNA guanine <-> tRNA queuine + Guanine  (cytosol)
   Genes: fnu:FN1481 or psf:PSE_3210

6. [enzyme]-S-sulfanylcysteine:tRNA-uridine sulfurtransferase(ATP-hydrolysing), EC 2.8.1.4
   tRNA uridine + C15812 + ATP <-> C15811 + tRNA containing s2U + PPi + AMP  (cytosol)
   Genes: rxy:Rxyl_1354 or fnc:HMPREF0946_01765 or fnu:FN0765 or fnc:HMPREF0946_00104

7. tRNA uridine 5-carboxymethylaminomethyl modification
   5-Formyltetrahydrofolate + AH2 + tRNA containing s2U + Glycine <-> Tetrahydrofolate + A + tRNA containing cnm5s2U + H2O  (cytosol)
   Genes: baj:BCTU_008 or mlac:CP520_03160 or oho:Oweho_0539 or hsc:HVS_16425 or lua:D4A81_00325 or fnu:FN0006 or mani:DP067_02405 or fnu:FN1723 or fne:FSDG_02220 or lot:AXF11_05490

8. Butanoyl Coa Acceptor 2 3 Oxidoreductase, EC 1.3.8.1
   Butyryl-CoA + A <-> Crotonyl-CoA + AH2  (cytosol)
   Genes: fnu:FN1424 or fnu:FN0783 or fnu:FN1535

9. Cyclohexa 1 5 Diene 1 Carbonyl Coa Acceptor Oxidoreductase Aromatizing Atp Forming
   Benzoyl-CoA + 2 H2O + 2 ATP + AH2 <-> Cyclohexa-1,5-dienecarbonyl-CoA + 2 Phosphate + A  (cytosol)
   Genes: barc:AOA65_0735 or barc:AOA65_0736

10. Nadph:Acceptor Oxidoreductase, EC 1.6.99.1
   NADPH + H+ + A <-> NADP + AH2  (cytosol)
   Genes: fhw:RN87_06460

11. 3-Methyl-2-Oxobutanoate:Lipoamide Oxidoreductase(Decarboxylating And Acceptor-2-Methylpropanoylating), EC 1.2.4.4
   3-Methyl-2-oxobutanoate + H+ + Lipoamide -> S-(2-Methylpropionyl)-dihydrolipoamide + CO2  (cytosol)
   Genes: sta:STHERM_c19760 or vbl:L21SP4_02476

12. 2-oxoisovalerate dehydrogenase, putative / 3-methyl-2-oxobutanoate dehydrogenase, putative / branched-chain alpha-keto acid dehydrogenase E1 alpha subunit, putative, EC 1.2.4.4
   2-Oxo-3-methylvalerate + H+ + Lipoamide <-> S-(2-Methylbutanoyl)-dihydrolipoamide + CO2  (cytosol)
   Genes: sta:STHERM_c19760 or vbl:L21SP4_02476

13. 4-Methyl-2-Oxopentanoate:[Dihydrolipoyllysine-Residue (2-Methylpropanoyl)Transferase] Lipoyllysine 2-Oxidoreductase (Decarboxylating, Acceptor-2-Methylpropanoylating), EC 1.2.4.4
   4MOP + Lipoamide <-> S-(3-Methylbutanoyl)-dihydrolipoamide-E + CO2  (cytosol)
   Genes: sta:STHERM_c19760 or vbl:L21SP4_02476

14. Monocarboxylic acid amide amidohydrolase, EC 3.5.1.4
   Monocarboxylic acid amide + H2O <-> Carboxylic acid + NH3  (cytosol)
   Genes: lagg:B0E33_10030 or vei:Veis_0353

15. (5-L-Glutamyl)-Peptide:Se-Methylselenocysteine 5-Glutamyltransferase, EC 2.3.2.2
   Se-Methylselenocysteine + (5-L-Glutamyl)-peptide <-> 5-L-Glutamyl-Se-methylselenocysteine + Peptide  (cytosol)
   Genes: fnu:FN0941 or fnu:FN0876

16. gamma-glutamyltranspeptidase family protein, EC 2.3.2.2
   Leukotriene C4 + H2O <-> LTD4 + 2-Aminoglutaric acid  (cytosol)
   Genes: fnu:FN0941 or fnu:FN0876

17. Gamma Glutamyl Beta Aminopropiononitrile Amidohydrolase
   2-Aminoglutaric acid + H+ + L-3-Cyanoalanine -> gamma-Glutamyl-3-aminopropiononitrile + H2O + CO2  (cytosol)
   Genes: fnu:FN0941 or fnu:FN0876

18. N-Acetylmuramoyl-Ala amidohydrolase, EC 3.5.1.28
   N-Acetylmuramoyl-Ala + H2O <-> N-Acetyl-D-muramoate + L-Alanine  (cytosol)
   Genes: fnu:FN1334 or apak:AP3564_18715 or srq:SR187_6300 or fnu:FN0164

19. Protein biosynthesis
   0.5 L-Alanine + 0.25 L-Arginine + 0.5 L-Asparagine + 0.5 L-Aspartate + 0.05 L-Cysteine + 0.25 L-Glutamine + 0.5 L-Glutamate + 0.5 Glycine + 0.05 L-Histidine + 0.5 L-Isoleucine + 0.5 L-Leucine + 0.5 L-Lysine + 0.25 L-Methionine + 0.5 L-Phenylalanine + 0.25 L-Proline + 0.5 L-Serine + 0.5 L-Threonine + 0.05 L-Tryptophan + 0.25 L-Tyrosine + 0.5 L-Valine + H2O + 20 ATP -> Protein biosynthesis + 20 ADP + 20 Phosphate  (cytosol)

20. Biomass Reaction
   0.4 Protein biosynthesis + 0.15 RNA transcription + 0.05 DNA replication + 0.05 Lipid + 0.2 Cofactor Pool + 20 H2O + 20 ATP -> Biomass + 20 ADP + 20 Phosphate  (cytosol)

21. Protein synthesis (B. subtilis)
   0.4928 L-Glutamate + 0.7723 Glycine + 0.5051 L-Alanine + 0.6114 L-Lysine + 0.2801 L-Aspartate + 0.3653 L-Arginine + 0.4928 L-Glutamine + 0.4091 L-Serine + 0.2145 L-Methionine + 0.1028 L-Tryptophan + 0.3329 L-Phenylalanine + 0.2097 L-Tyrosine + 0.1073 L-Cysteine + 0.6555 L-Leucine + 0.1546 L-Histidine + 0.3041 L-Proline + 0.2801 L-Asparagine + 0.5807 L-Valine + 0.3526 L-Threonine + 0.5107 L-Isoleucine <-> Protein  (cytosol)

22. rxn05787
   Protein <-> L-Glutamyl-tRNA-Glu  (cytosol)

23. L Glutamate Trna Glu Ligase Amp Forming
   33 ATP + 26 L-Glutamate + 12 tRNA-Glu <-> 22 PPi + 43 AMP + 39 H+ + 6 L-Glutamyl-tRNA-Glu  (cytosol)

24. Glutamyl-tRNA synthetase, mitochondrial
   ATP + L-Glutamate <-> PPi + AMP + L-Glutamyl-tRNA-Glu  (cytosol)

25. Protein Synthesis C
   1.527 L-Glutamate + 0.044 Glycine + 1.153 L-Alanine + 5.7e-05 L-Lysine + 0.414 L-Aspartate + 0.096 L-Arginine + 0.612 L-Serine + 0.123 L-Methionine + 0.004 L-Tryptophan + 0.313 L-Phenylalanine + 0.244 L-Tyrosine + 1.509 L-Leucine + 0.091 L-Histidine + 0.762 L-Proline + 0.249 L-Valine + 0.175 L-Threonine + 0.464 L-Isoleucine + 0.031 L-Cystine <-> Protein  (cytosol)

26. Selenocysteine reductase
   Pyridoxine phosphate + Selenocysteine <-> Pyridoxal phosphate + L-Alanine + H+ + Selenide  (cytosol)

27. Ornithine Ketoacid Aminotransferase, EC 2.6.1.13
   Pyruvate + Ornithine <-> L-Alanine + L-Glutamate5-semialdehyde  (cytosol)

28. RXN-11041
   Selenide <-> Selenomethionine  (cytosol)

29. Atp:L-Selenomethione S-Adenosyltransferase, EC 2.5.1.6
   H2O + ATP + Selenomethionine <-> Se-Adenosylselenomethionine + Phosphate + PPi + H+  (cytosol)
   Genes: fnu:FN0355

30. Geranylgeranyl Reductase
   Geranylgeranyl diphosphate + NADPH + 5 H+ <-> NADP + Phytyl diphosphate  (cytosol)
   Genes: paa:Paes_0023

31. L-lysine:[tRNA(Ile2)]-cytidine34 ligase (AMP-forming), EC 6.3.4.19
   [tRNA(Ile2)]-cytidine34 + L-Lysine + ATP <-> [tRNA(Ile2)]-lysidine34 + H2O + PPi + AMP  (cytosol)
   Genes: fnu:FN1977 or emi:Emin_1551

32. O3-Acetyl-L-serine acetate-lyase (adding hydrogen sulfide), EC 2.5.1.47, 2.5.1.49
   H2S2O3 + O-Acetyl-L-serine + trdrd <-> Acetate + Sulfite + trdox + H+ + L-Cysteine  (cytosol)
   Genes: fnu:FN1055 or fnu:FN1220

33. Citrate Oxaloacetate-Lyase (Forming Acetate From The Pro-S Carboxymethyl Group Of Citrate), EC 4.1.3.6
   Citrate <-> Acetate + Oxaloacetate  (cytosol)
   Genes: fnu:FN1378 or fnc:HMPREF0946_02024 or fnu:FN1380

34. Acetate:citrate-(pro-3S)-lyase(thiol-form) ligase (AMP-forming), EC 6.2.1.22
   Citrate (pro-3S)-lyase (thiol form) + ATP + Acetate <-> Citrate (pro-3S)-lyase (acetyl form) + PPi + AMP + H+  (cytosol)
   Genes: fnu:FN0319

35. O-Succinylhomoserine (Thiol)-Lyase, EC 2.5.1.48
   L-Cysteine + O-Succinyl-L-homoserine -> Cystathionine + Succinate + H+  (cytosol)
   Genes: fnu:FN1745

36. O4 Succinyl L Homoserine Hydrogen Sulfide S 3 Amino 3 Carboxypropyl Transferase; O Succinyl L Homoserine Succinate Lyase Adding Hydrogen Sulfide
   Thioether + O-Succinyl-L-homoserine <-> Succinate + Homocysteine  (cytosol)
   Genes: fnu:FN1745

37. biotin-synthase--ala-L-producing
   2 S-Adenosyl-L-methionine + L-Cysteine + Dethiobiotin -> L-Alanine + 2 L-Methionine + BIOT + 2 Deoxyadenosine  (cytosol)

38. Aminotransferase
   L-Methionine + 3MOP <-> L-Isoleucine + 4-methylthio 2-oxobutyrate  (cytosol)

39. Aminotransferase
   L-Tryptophan + 4-methylthio 2-oxobutyrate -> L-Methionine + p-hydroxyphenylpyruvate  (cytosol)

40. Cofactor Pool
   0.005 Mn2+ + 0.005 BIOT + 0.005 PAN + 0.005 Pyridoxol + 0.005 Folate + 0.005 Nicotinamide + 0.005 ABEE + 0.005 Riboflavin + 0.005 Thiamin + 0.005 Co2+ + 0.005 Mg + 0.005 Na+ + 0.005 Ca2+ + 0.005 Fe2+ + 0.005 K+ + 0.005 Cl- + 0.005 Acetyl-CoA + 0.0005 CoA + 0.0005 FAD + 0.005 NAD + 0.005 NADH + 0.005 NADP + 0.005 NADPH + 0.005 ATP + 0.005 ADP + 0.5 Phosphate + 0.005 PPi + 0.005 GTP + 0.005 GDP -> Cofactor Pool  (cytosol)

41. rxn47121_c
   UTP + Deoxyadenosine <-> UDP + H+ + dAMP  (cytosol)

42. Starch Synthase, EC 2.4.1.21
   ADPglucose <-> ADP + Amylose  (cytosol)
   Genes: mvc:MSVAZ_0027 or fnu:FN0853 or twi:Thewi_0272

43. 1,4-alpha-glucan branching enzyme / starch branching enzyme class II (SBE2-1), EC 2.4.1.18
   2 Amylose <-> Starch  (cytosol)
   Genes: fnu:FN0856

44. 2-dehydro-L-idonate:NADP+ 5-oxidoreductase, EC 1.1.1.274
   2-Dehydro-D-galactonate + NADP <-> 2,5-diketo-D-gluconate + NADPH + H+  (cytosol)
   Genes: fpal:HYN49_00345

45. R05617_c
   14 Farnesylfarnesylgeraniol + 37 1-4-Dihydroxy-2-naphthoate <-> 27 CO2 + 14 PPi + 135 H+ + 47 2dmmq7  (cytosol)
   Genes: fnu:FN1542

46. Pled, EC 2.7.7.65
   2 GTP <-> cdiGMP + 2 PPi + 2 H+  (cytosol)
   Genes: mbu:Mbur_1899 or twi:Thewi_2388 or nam:NAMH_0079 or gtl:EP073_00665 or ddf:DEFDS_0225 or dap:Dacet_1843 or din:Selin_2550

47. (Deoxyribonucleotide)n:5'-phospho-(deoxyribonucleotide)m ligase (AMP-forming), EC 6.5.1.1
   DNA 5'-phosphate + ATP <-> DNA + PPi + AMP  (cytosol)
   Genes: lic:LIC_12677 or pdx:Psed_3144 or mgos:DIU38_006105

48. (Deoxyribonucleotide)n:5'-phospho-(deoxyribonucleotide)m ligase (AMP-forming, NMN-forming), EC 6.5.1.2
   NAD + DNA 5'-phosphate <-> AMP + Nicotinamide ribonucleotide + DNA  (cytosol)
   Genes: eex:EZJ17_02505 or rum:CK1_05510 or fnu:FN1717

49. 2-Propyn-1-al:NAD+ oxidoreductase, EC 1.2.1.3
   2-Propyn-1-al + H2O + NAD <-> Propynoate + NADH + 2 H+  (cytosol)
   Genes: fhw:RN87_05310

50. 3alpha,7alpha-Dihydroxy-5beta-cholestan-26-al:NAD+ oxidoreductase, EC 1.2.1.3
   3alpha,7alpha-Dihydroxy-5beta-cholestan-26-al + H2O + NAD <-> 3alpha,7alpha-Dihydroxy-5beta-cholestanate + NADH + 2 H+  (cytosol)
   Genes: fhw:RN87_05310

51. 3'(2'),5'-BISPHOSPHATE-NUCLEOTIDASE-RXN, EC 3.1.3.7
   H2O + Adenosine 3-5-bisphosphate -> Phosphate + AMP  (cytosol)
   Genes: dat:HRM2_10850 or fnu:FN1011 or acre:ACRYA_0212

52. N-acyl-L-homoserine-lactone lactonohydrolase, EC 3.1.1.81
   N-Acyl-L-homoserine lactone + H2O <-> N-Acyl-L-homoserine + H+  (cytosol)
   Genes: clt:CM240_0848

53. L-serine:tRNASec ligase (AMP-forming), EC 6.1.1.11
   tRNA(Sec) + ATP + L-Serine <-> L-Seryl-tRNA(Sec) + 2 ADP + PPi + AMP  (cytosol)
   Genes: fnu:FN0110

54. CTP: 2-C-Methyl-D-erythritol 4-phosphate cytidylyltransferase, EC 2.7.7.60
   4--cytidine5-diphospho-2-C-methyl-D-erythritol + PPi -> 2-C-methyl-D-erythritol4-phosphate + ADP + CTP  (cytosol)
   Genes: fnu:FN1580

55. CTP,CTP,ATP:tRNA cytidylyl,cytidylyl,adenylyltransferase, EC 2.7.7.72
   tRNA precursor + ATP + 2 CTP <-> tRNA with a 3' CCA end + 3 PPi  (cytosol)
   Genes: hmo:HM1_1881 or fnu:FN0243 or jda:BW727_100661

56. ATP:tRNA adenylyltransferase, EC 2.7.7.72
   tRNA with a 3' CC + ATP <-> PPi + H+ + tRNA with a 3' CCA end  (cytosol)
   Genes: hmo:HM1_1881 or fnu:FN0243 or jda:BW727_100661

57. CTP:tRNA cytidylyltransferase, EC 2.7.7.72
   CTP + tRNA precursor <-> tRNA with a 3' cytidine + PPi  (cytosol)
   Genes: hmo:HM1_1881 or fnu:FN0243 or jda:BW727_100661

58. CTP:tRNA cytidylyltransferase, EC 2.7.7.72
   CTP + tRNA with a 3' cytidine <-> tRNA with a 3' CC + PPi + H+  (cytosol)
   Genes: hmo:HM1_1881 or fnu:FN0243 or jda:BW727_100661

59. RNA transcription
   0.5 CTP + 0.5 UTP + 2 ATP + 0.5 GTP + H2O -> RNA transcription + 2 ADP + 2 Phosphate + PPi  (cytosol)

60. CDP-diacylglycerol synthetase (n-C14:0), EC 2.7.7.41
   CTP + 1,2-ditetradecanoyl-sn-glycerol 3-phosphate <-> PPi + H+ + CDP-1,2-ditetradecanoylglycerol  (cytosol)

61. Phosphatidylglycerol synthase (n-C14:0), EC 2.7.8.5
   CDP-1,2-ditetradecanoylglycerol + Glycerol-3-phosphate <-> Phosphatidylglycerophosphate ditetradecanoyl + CMP  (cytosol)

62. Lipid composition
   0.005 Phosphatidylglycerol dioctadecanoyl + 0.005 Phosphatidylglycerophosphate ditetradecanoyl + 0.005 Phosphatidylglycerophosphate dihexadecanoyl + 0.005 Diglucosyl-1,2 dipalmitoylglycerol + 0.005 Diglucosyl-1,2 dimyristoylglycerol + 0.005 Monoglucosyl-1,2 dipalmitoylglycerol + 0.005 Monoglucosyl-1,2 dimyristoylglycerol -> Lipid  (cytosol)

63. CTP:Sedoheptulose 7-phosphate 1-phosphotransferase, EC 2.7.1.11
   CTP + Sedoheptulose7-phosphate <-> H+ + CDP + Sedoheptulose 1,7-bisphosphate  (cytosol)

64. Nicotinate Nucleotide Pyrophosphate Phosphoribosyltransferase Carboxylating
   3 Quinolinate + H+ + 5 PRPP -> 13 CO + 6 PPi + 3 Nicotinate ribonucleotide  (cytosol)
   Genes: fnu:FN0010

65. NADH:(quinone-acceptor) oxidoreductase, EC 1.6.5.2
   Vitamin K + NADH + H+ <-> Reduced Vitamin K + NAD  (cytosol)
   Genes: nba:CUN60_06270 or bcz:BCE33L3128 or dwd:DSCW_49790

66. ATP:N-acetyl-D-glucosamine 1-phosphotransferase, EC 2.7.1.162
   ATP + N-Acetyl-beta-D-glucosamine <-> 2-acetamido-2-deoxy-1-O-phosphonato-alpha-D-glucopyranose + ADP + H+  (cytosol)
   Genes: sgn:SGRA_0649 or metg:HT051_00430

67. Purine-Nucleoside:Phosphate Ribosyltransferase, EC 2.4.2.1
   Purine + Ribose 1-phosphate -> Nebularine + Phosphate  (cytosol)
   Genes: apv:Apar_0977 or fnu:FN0435

68. Cytochrome C Oxidase, EC 1.7.2.1, 1.9.3.1
   4 Cytochrome c2+ + O2 + 4 H+ <-> 4 Cytochrome c3+ + 2 H2O  (cytosol)
   Genes: hhy:Halhy_4875

69. Dolichyl-Diphosphooligosaccharide:Protein-L-Asparagine Oligopolysaccharidotransferase, EC 2.4.1.119, 2.4.99.18
   Protein asparagine + Oligosaccharide-PP-Dol <-> Glycoprotein with the oligosaccharide chain attached by N-glycosyl linkage to protein L-asparagine + Dolichyl diphosphate  (cytosol)
   Genes: ndv:NDEV_0103

70. dTDPglucose 4-epimerase, EC 5.1.3.2
   dTDPglucose <-> dTDP-galactose  (cytosol)
   Genes: fnu:FN2109 or fnu:FN0378

71. Acetaldehyde oxime hydro-lyase, EC 4.99.1.5
   Aldoxime <-> R-CN + H2O  (cytosol)
   Genes: noh:G5V57_16060

72. 4-amino-4-deoxy-alpha-L-arabinopyranosyl ditrans,octacis-undecaprenyl phosphate:KDO2-lipid A 4-amino-4-deoxy-alpha-L-arabinopyranosyltransferase, EC 2.4.2.43
   Undecaprenyl phosphate alpha-L-Ara4N + kdo2-lipid a <-> alpha-Kdo-(2->4)-alpha-Kdo-(2->6)-[4-P-L-Ara4N]-lipid A + (2Z,6Z,10Z,14Z,18Z,22Z,26Z,30Z,34E,38E)-3,7,11,15,19,23,27,31,35,39,43-undecamethyltetratetraconta-2,6,10,14,18,22,26,30,34,38,42-undecaen-1-yl phosphate  (cytosol)
   Genes: oaq:DZC78_05535

73. UDP-glucose:ditrans,octacis-undecaprenyl-phosphate glucose phosphotransferase, EC 2.7.8.31
   (2Z,6Z,10Z,14Z,18Z,22Z,26Z,30Z,34E,38E)-3,7,11,15,19,23,27,31,35,39,43-undecamethyltetratetraconta-2,6,10,14,18,22,26,30,34,38,42-undecaen-1-yl phosphate + UDP-glucose <-> alpha-D-Glucopyranosyl-diphospho-ditrans,octacis-undecaprenol + UMP  (cytosol)
   Genes: bbt:BBta_1068

74. TECA4S
   H2O + 30 UDP-glucose + 30 UDP-N-acetyl-D-galactosamine <-> tcam + 30 UDP + 30 H+ + 30 UMP  (cytosol)

75. Minor Teichoic Acid Synthesis (N=30)
   30 H2O + 30 UDP-glucose + 30 UDP-N-acetyl-D-galactosamine <-> tcam + 30 UDP + 60 H+ + 30 UMP  (cytosol)

76. Undecaprenyl Phosphate-Alpha-L-Ara4N Transferase, EC 2.4.2.43
   Lipid IV(A) + Undecaprenyl phosphate alpha-L-Ara4N <-> Lipid IIA + (2Z,6Z,10Z,14Z,18Z,22Z,26Z,30Z,34E,38E)-3,7,11,15,19,23,27,31,35,39,43-undecamethyltetratetraconta-2,6,10,14,18,22,26,30,34,38,42-undecaen-1-yl phosphate  (cytosol)
   Genes: oaq:DZC78_05535

77. Undecaprenyl Phosphate-Alpha-L-Ara4N Transferase, EC 2.4.2.43
   kdo2-lipid iva + Undecaprenyl phosphate alpha-L-Ara4N <-> 4'-alpha-L-Ara4N-alpha-KDO-(2->4)-alpha-KDO-(2->6)-lipid IVA + (2Z,6Z,10Z,14Z,18Z,22Z,26Z,30Z,34E,38E)-3,7,11,15,19,23,27,31,35,39,43-undecamethyltetratetraconta-2,6,10,14,18,22,26,30,34,38,42-undecaen-1-yl phosphate  (cytosol)
   Genes: oaq:DZC78_05535

78. Histidinol dehydrogenase, EC 1.1.1.23
   H2O + 2 NAD + L-Histidinol <-> 2 NADH + 3 H+ + L-Histidine  (cytosol)
   Genes: bcv:Bcav_2396

79. (S)-2-Acetolactate pyruvate-lyase (carboxylating), EC 2.2.1.6
   2-Hydroxyethyl-ThPP + Pyruvate <-> (2S)-2-hydroxy-2-methyl-3-oxobutanoate + TPP  (cytosol)
   Genes: gfe:Gferi_13455

80. (S)-2-Aceto-2-hydroxybutanoate pyruvate-lyase (carboxylating), EC 2.2.1.6
   2-Oxobutyrate + 2-Hydroxyethyl-ThPP <-> 2-Aceto-2-hydroxybutanoate + TPP  (cytosol)
   Genes: gfe:Gferi_13455

81. 2-Acetolactate pyruvate-lyase (carboxylating), EC 2.2.1.6
   Pyruvate + 2-Hydroxyethyl-ThPP <-> TPP + ALCTT  (cytosol)
   Genes: gfe:Gferi_13455

82. Lumped Isoleucine Synthesis, EC 1.1.1.86, 4.2.1.9
   NADPH + H+ + 2-Aceto-2-hydroxybutanoate <-> H2O + NADP + 3MOP  (cytosol)

83. Udp-N-Acetyl-D-Galactosamine:D-Glucuronyl-N-Acetyl-1,3-Beta-D-Galactosaminylproteoglycan Beta-1,4-N-Acetylgalactosaminyltransferase, EC 2.4.1.175
   D-Glucuronyl-N-acetyl-1,3-beta-D-galactosaminylproteoglycan + UDP-N-acetyl-D-galactosamine <-> N-Acetyl-beta-D-galactosaminyl-1,4-beta-D-glucuronyl-N-acetyl-1,3- beta-D-galactosaminylproteoglycan + UDP  (cytosol)
   Genes: this:HZT40_01845

84. Alpha-D-Glucuronate:N-Acetyl-Beta-D-Galactosaminyl-(1->4)-Beta-D-Glucuronosyl-Proteoglycan 3-Beta-Glucuronosyltransferase, EC 2.4.1.226
   N-Acetyl-beta-D-galactosaminyl-(1->4)-beta-D- glucuronosylproteoglycan + UDPglucuronate <-> beta-D-Glucuronosyl-(1->3)-N-acetyl-beta-D-galactosaminyl-(1->4)- beta-D-glucuronosylproteoglycan + UDP  (cytosol)
   Genes: this:HZT40_01845

85. cob(II)yrinic acid a,c-diamide reductase
   NADH + 2 Cob(II)yrinate diamide <-> NAD + H+ + 2 Cob(I)yrinate diamide  (cytosol)

86. myristoyl-UDP-glucosyltransferase (monoglucosyl)
   1,2-Diacyl-sn-glycerol ditetradecanoyl + UDP-glucose <-> Monoglucosyl-1,2 dimyristoylglycerol + UDP  (cytosol)

87. myristoyl-UDP-glucosyltransferase (diglucosyl)
   UDP-glucose + Monoglucosyl-1,2 dimyristoylglycerol <-> Diglucosyl-1,2 dimyristoylglycerol + UDP  (cytosol)

88. rxn01047
   L-Valine -> 3-Oxo-2-methylpropanoate  (cytosol)

89. Sodium Pump, EC 3.6.3.9, 7.2.2.l
   H2O [extracellular] + 2 K+ [extracellular] + 3 Na+ [extracellular] + ATP [cytosol] <-> 2 K+ [cytosol] + 3 Na+ [cytosol] + ADP [cytosol] + Phosphate [cytosol] + H+ [cytosol]

90. Phospholipase B (Phosphatidylcholine), Yeast-Specific (Extracellular)
   0.005 Lecithin + H2O <-> 0.05 ocdca + 0.02 Decanoate + 0.06 ddca + 0.1 Myristic acid + 0.17 hexadecenoate + 0.24 octadecenoate + 0.09 octadecynoate + H+ + 0.27 Palmitate + 0.5 Glycerophosphocholine  (cytosol)

91. Lysophospholipase L (acyl-glycerophosphoglycerol)
   acyl-glycerophosphoglycerol + H2O <-> Glycerophosphoglycerol + 0.05 tetradecenoate + H+ + 0.36 Palmitate + 0.02 Myristic acid + 0.07 hexadecenoate + 0.5 octadecenoate  (cytosol)

92. episterol ester hydrolase, yeast-specific
   0.01 episterol ester, yeast-specific + H2O <-> 0.01 Episterol + H+ + 0.02 Palmitate + 0.03 ocdca + 0.015 Myristic acid + 0.655 hexadecenoate + 0.01 hexacosanoate + 0.27 octadecenoate  (cytosol)

93. Phospholipase PG (S. oneidensis)
   H2O + Phosphatidylglycerol <-> 0.015 heptadecanoate (n-C17:0) + 0.06 pentadecenoate (n-C15:1) + 0.065 Palmitate + 0.01 ocdca + 0.06 fa1 + 0.065 fa11 + 0.165 fa3 + 0.075 fa6 + 0.19 hexadecenoate + 0.125 octadecenoate + acyl-glycerophosphoglycerol + 0.035 Iso-C13:0 + 0.125 heptadecenoate (n-C17:1) + 0.01 pentadecanoate (n-C15:0)  (cytosol)

94. Lysophospholipase L2 (2-acylglycerophosphoglycerol, n-C18:0), EC 3.1.1.5
   2-Acyl-sn-glycero-3-phosphoglycerol octadecanoyl + H2O <-> H+ + ocdca + Glycerophosphoglycerol  (cytosol)

95. Lysophospholipase L1 (2-acylglycerophosphoethanolamine, n-C18:0) (periplasm), EC 3.1.1.5
   H2O + H+ + L-2-Lysophosphatidylethanolamine <-> Glycerophosphoethanolamine + ocdca  (cytosol)

96. 2-acyl-glycerophospho-glycerol acyltransferase (n-C18:0), EC 2.3.1.40
   ATP + ocdca + 2-Acyl-sn-glycero-3-phosphoglycerol octadecanoyl <-> Phosphatidylglycerol dioctadecanoyl + PPi + AMP + H+  (cytosol)

97. B-Ketoacyl Synthetase (Iso-C14:0)
   10 NADPH + 14 H+ + 5 Malonyl-CoA + Isobutyryl-CoA <-> fa1 + 4 H2O + 10 NADP + 6 CoA + 5 CO2  (cytosol)

98. B-Ketoacyl Synthetase (Iso-C17:0)
   12 NADPH + 17 H+ + 6 Malonyl-CoA + Isovaleryl-CoA <-> fa11 + 5 H2O + 12 NADP + 7 CoA + 6 CO2  (cytosol)

99. B-Ketoacyl Synthetase (Iso-C15:0)
   10 NADPH + 14 H+ + 5 Malonyl-CoA + Isovaleryl-CoA <-> fa3 + 4 H2O + 10 NADP + 6 CoA + 5 CO2  (cytosol)

100. B-Ketoacyl Synthetase (Iso-C16:0)
   12 NADPH + 17 H+ + 6 Malonyl-CoA + Isobutyryl-CoA <-> fa6 + 5 H2O + 12 NADP + 7 CoA + 6 CO2  (cytosol)

101. b-ketoacyl synthetase (n-C16:1)
   13 NADPH + Acetyl-CoA + 19 H+ + 7 Malonyl-CoA <-> 6 H2O + 13 NADP + 8 CoA + 7 CO2 + hexadecenoate  (cytosol)

102. b-ketoacyl synthetase (n-C18:1)
   15 NADPH + Acetyl-CoA + 22 H+ + 8 Malonyl-CoA <-> 7 H2O + 15 NADP + 9 CoA + 8 CO2 + octadecenoate  (cytosol)

103. fatty-acid--CoA ligase (octadecenoate)
   ATP + CoA + octadecenoate <-> PPi + AMP + Octadecenoyl-CoA  (cytosol)

104. Fatty acid oxidation (double bond on even num. carbon), peroxisomal
   Octadecenoyl-CoA + 8 H2O + 8 NAD + NADPH + 8 O2 + 8 CoA <-> 8 NADH + NADP + 9 Acetyl-CoA + 8 H2O2 + 8 H+  (cytosol)

105. Acetyl-Coa Carboxylase (Biotin-Dependent), EC 6.4.1.2
   Carboxybiotin-carboxyl-carrier protein + Acetyl-CoA <-> Holo-[carboxylase] + Malonyl-CoA  (cytosol)
   Genes: fnu:FN0409 or fnu:FN0408

106. fatty acid synthase (n-C14:1)
   3 NADPH + O2 + 4 H+ + Malonyl-CoA + ddca <-> 3 H2O + 3 NADP + CoA + CO2 + tetradecenoate  (cytosol)

107. fatty acid synthase (n-C14:0)
   2 NADPH + 3 H+ + Malonyl-CoA + ddca -> H2O + 2 NADP + CoA + CO2 + Myristic acid  (cytosol)

108. Lysophospholipase L1 (2-acylglycerophosphotidate, n-C14:0) (periplasm), EC 3.1.1.5
   1-tetradecanoyl-sn-glycerol 3-phosphate + H2O <-> H+ + Glycerol-3-phosphate + Myristic acid  (cytosol)

109. acyl-ACP:sn-glycerol-3-phosphate 1-O-acyltransferase, EC 2.3.1.15
   Acyl-[acyl-carrier protein] + Glycerol-3-phosphate <-> 1-Acyl-sn-glycerol 3-phosphate + ACP  (cytosol)
   Genes: fnu:FN0537 or fnu:FN0147

110. acyl-[acyl-carrier-protein] synthetase (n-C17:1), EC 6.2.1.20
   heptadecenoate (n-C17:1) + ATP + ACP <-> heptadecenoyl ACP (C17:1ACP) + PPi + AMP  (cytosol)

111. b-ketoacyl synthetase (C17:1), EC 2.3.1.41
   13 NADPH + 20 H+ + Propionyl-CoA + 7 Malonyl-acyl-carrierprotein- <-> 7 H2O + 13 NADP + CoA + 7 CO2 + 6 ACP + heptadecenoyl ACP (C17:1ACP)  (cytosol)

112. b-ketoacyl synthetase (Iso-C13:0), EC 2.3.1.41
   Iso-C7:0 ACP + 6 NADPH + 6 H+ + 3 Malonyl-acyl-carrierprotein- <-> Iso-C13:0 ACP + 3 H2O + 6 NADP + 3 CO2 + 3 ACP  (cytosol)

113. Butyryl [Acyl Carrier Protein] Malonyl [Acyl Carrier Protein] C Acyltransferase Decarboxylating
   18 H+ + 15 Butyryl-ACP + 4 Malonyl-acyl-carrierprotein- <-> 4 CO2 + 4 3-Oxohexanoyl-[acp] + 15 ACP  (cytosol)

114. glycerol-3-phosphate acyltransferase (C14:0), EC 2.3.1.15
   Glycerol-3-phosphate + Myristoyl-ACP <-> ACP + 1-tetradecanoyl-sn-glycerol 3-phosphate  (cytosol)

115. Fatty acid biosynthesis (n-C15:1)
   11 NADPH + 17 H+ + Propionyl-CoA + 6 Malonyl-acyl-carrierprotein- <-> pentadecenoyl-ACP (C15:1ACP) + 6 H2O + 11 NADP + CoA + 6 CO2 + 5 ACP  (cytosol)

116. Fatty acid biosynthesis (n-C18:2)
   14 NADPH + 13 H+ + Acetoacetyl-ACP + 7 Malonyl-acyl-carrierprotein- <-> Octadecynoyl-ACP + 8 H2O + 14 NADP + 7 CO2 + 7 ACP  (cytosol)

117. b-ketoacyl synthetase (C15:0), EC 2.3.1.41
   Fatty Acid (n-C5:0 ACP) + 10 NADPH + 10 H+ + 5 Malonyl-acyl-carrierprotein- <-> pentadecanoyl-ACP (n-C15:0ACP) + 5 H2O + 10 NADP + 5 CO2 + 5 ACP  (cytosol)

118. acyl-[acyl-carrier-protein] synthetase (n-C13:0), EC 6.2.1.20
   Iso-C13:0 + ATP + ACP <-> Iso-C13:0 ACP + PPi + AMP  (cytosol)

119. 1-tetradecanoyl-sn-glycerol 3-phosphate O-acyltransferase (n-C14:0), EC 2.3.1.51
   1-tetradecanoyl-sn-glycerol 3-phosphate + H+ + Myristoyl-ACP <-> 1,2-ditetradecanoyl-sn-glycerol 3-phosphate + ACP  (cytosol)

120. fatty-acyl-ACP hydrolase, EC 3.1.2.14
   H2O + Octadecynoyl-ACP <-> ACP + octadecynoate  (cytosol)

121. b-ketoacyl synthetase (C17:0), EC 2.3.1.41
   12 NADPH + 12 H+ + 6 Malonyl-acyl-carrierprotein- + Fatty Acid (n-C5:0 ACP) <-> heptadecanoyl-ACP (n-C17:0ACP) + 6 H2O + 12 NADP + 6 CO2 + 6 ACP  (cytosol)

122. acyl-[acyl-carrier-protein] synthetase (n-C15:0), EC 6.2.1.20
   pentadecanoate (n-C15:0) + ATP + ACP <-> pentadecanoyl-ACP (n-C15:0ACP) + PPi + AMP  (cytosol)

123. acyl-[acyl-carrier-protein] synthetase (n-C17:0), EC 6.2.1.20
   heptadecanoate (n-C17:0) + ATP + ACP <-> heptadecanoyl-ACP (n-C17:0ACP) + PPi + AMP  (cytosol)

124. acyl-[acyl-carrier-protein] synthetase (n-C15:1), EC 6.2.1.20
   pentadecenoate (n-C15:1) + ATP + ACP <-> pentadecenoyl-ACP (C15:1ACP) + PPi + AMP  (cytosol)

125. diacylglycerol kinase (n-C14:0), EC 2.7.1.107
   ATP + 1,2-Diacyl-sn-glycerol ditetradecanoyl <-> 1,2-ditetradecanoyl-sn-glycerol 3-phosphate + ADP  (cytosol)

126. Phosphatidylglycerol synthase (n-C16:0), EC 2.7.8.5
   Glycerol-3-phosphate + CDP-1,2-dihexadecanoylglycerol <-> Phosphatidylglycerophosphate dihexadecanoyl + CMP  (cytosol)

127. biotin-carboxyl-carrier-protein:carbon-dioxide ligase (ADP-forming), EC 6.3.4.14
   ATP + H2CO3 + Holo-[carboxylase] <-> 3 ADP + Phosphate + Carboxybiotin-carboxyl-carrier protein  (cytosol)

128. glycoprotein-phosphatidylinositol phosphatidohydrolase, EC 3.1.4.50
   H2O <-> 1,2-diacyl-sn-glycerol 3-phosphate  (cytosol)

129. rxn47591_c
   NAD <-> N1-(beta-D-ribosyl)adenosine 5'(P1),5''(P2)-cyclic diphosphate + Nicotinamide  (cytosol)

130. rxn47816_c
   H2O + N1-(beta-D-ribosyl)adenosine 5'(P1),5''(P2)-cyclic diphosphate <-> Phosphoribosyl-AMP + 3 H+  (cytosol)

131. acyl-CoA:malonyl-CoA C-acyltransferase (decarboxylating, oxoacyl-, EC 2.3.1.161
   Dihydromonacolin L -> 11 NADPH + S-Adenosyl-L-methionine + Acetyl-CoA + 10 H+ + 8 Malonyl-CoA  (cytosol)

132. precorrin-6Y C5,15-methyltransferase (decarboxylating), EC 2.1.1.132
   Cobalt-precorrin 6B + 2 S-Adenosyl-L-methionine <-> Cobalt-precorrin 8 + CO2 + 2 S-Adenosyl-homocysteine + H+  (cytosol)
   Genes: fnu:FN0966 or fnu:FN0964

133. S-adenosyl-L-methionine:rRNA (guanine-N2-)-methyltransferase, EC 2.1.1.171, 2.1.1.172, 2.1.1.173
   rRNA + S-Adenosyl-L-methionine <-> rRNA containing N2-methylguanine + S-Adenosyl-homocysteine  (cytosol)
   Genes: dsf:UWK_00711 or lali:LA20249_11040 or mff:MFFC18_28560 or ful:C4N20_03570 or brm:Bmur_2010 or fhw:RN87_10705 or fnu:FN0907

134. S-Adenosyl-L-methionine:tRNA (guanine-N1-)-methyltransferase
   S-Adenosyl-L-methionine + tRNA guanine <-> tRNA containing N1-methylguanine + S-Adenosyl-homocysteine + H+  (cytosol)
   Genes: fnu:FN0283 or ddf:DEFDS_0251

135. Cobalt-Precorrin-2 C(20)-Methyltransferase, EC 2.1.1.151
   S-Adenosyl-L-methionine + 2 H+ + Cobalt-precorrin 2 <-> Cobalt-precorrin 3 + S-Adenosyl-homocysteine  (cytosol)

136. Glycine/Sarcosine/Dimethylglycine N-Methyltransferase, EC 2.1.1.162
   3 S-Adenosyl-L-methionine + Glycine <-> BET + 3 S-Adenosyl-homocysteine + 3 H+  (cytosol)

137. Methylenetetrahydrofolate Reductase 1 (Mthfr1), EC 1.5.1.20, 1.7.99.5
   5-10-Methylenetetrahydrofolate + FADH2 <-> FAD + 5-Methyltetrahydrofolate  (cytosol)

138. 2-Methylpropanoyl-CoA CoA-carbonylmutase, EC 5.4.99.13
   Isobutyryl-CoA <-> Butyryl-CoA  (cytosol)

139. b-ketoacyl synthetase (Iso-C7:0), EC 2.3.1.41
   2 NADPH + 3 H+ + Isovaleryl-CoA + Malonyl-acyl-carrierprotein- <-> H2O + 2 NADP + CoA + CO2 + Iso-C7:0 ACP  (cytosol)

140. R Mevalonate Nadp Oxidoreductase Coa Acylating
   2 Mevalonic acid + 2 NADP + 9 CoA -> 2 NADPH + 27 H+ + 9 HMG-CoA  (cytosol)

141. CDP diacylglycerol inositon 3-phosphatidyltransferase
   CDP-1,2-dihexadecanoylglycerol + L-Inositol <-> CMP + H+ + 1-Phosphatidyl-myo-inositol  (cytosol)

142. phospholipase C
   H2O + 1-Phosphatidyl-myo-inositol <-> H+ + Inositol 1-phosphate + 1,2-Diacyl-sn-glycerol dihexadecanoyl  (cytosol)

143. palmitoyl-UDP-glucosyltransferase (monoglucosyl)
   1,2-Diacyl-sn-glycerol dihexadecanoyl + UDP-glucose <-> Monoglucosyl-1,2 dipalmitoylglycerol + UDP  (cytosol)

144. palmitoyl-UDP-glucosyltransferase (diglucosyl)
   UDP-glucose + Monoglucosyl-1,2 dipalmitoylglycerol <-> Diglucosyl-1,2 dipalmitoylglycerol + UDP  (cytosol)

145. Arginase
   H2O + L-Arginine <-> 2,5-Diaminopentanoate + Urea  (cytosol)

146. Urea Amidohydrolase
   2 H2O + 2 Urea -> 2 CO2 + 3 NH3  (cytosol)

147. ornithine cyclodeaminase
   2,5-Diaminopentanoate -> NH3 + L-Proline  (cytosol)

148. rxn11036
   H2O + ATP + CO2 + Dimethylacryloyl-CoA -> 3-Methylglutaconyl-CoA + ADP + Phosphate + 2 H+  (cytosol)

149. rxn41512_c
   UTP + Deoxyguanosine <-> UDP + H+ + dGMP  (cytosol)

150. Biotin synthase
   H2O + ATP + 2 NAD + H2S + Dethiobiotin -> 2 NADH + PPi + AMP + 3 H+ + BIOT  (cytosol)

151. rxn06477
   Cycloartenol <-> Zymosterol  (cytosol)

152. rxn03190, EC 1.1.1.170, 1.1.1.270, 1.14.13.72
   2 CO2 + Zymosterol -> 6 NADPH + 6 O2 + 6 H+  (cytosol)

153. DNA replication
   dATP + 0.5 dCTP + TTP + 0.5 dGTP + 4 ATP + H2O -> DNA replication + 4 ADP + 4 Phosphate + PPi  (cytosol)

154. Fatty acid biosynthesis (n-C5:0)
   2 NADPH + 3 H+ + Propionyl-CoA + Malonyl-acyl-carrierprotein- <-> H2O + 2 NADP + CoA + CO2 + Fatty Acid (n-C5:0 ACP)  (cytosol)

155. choline oxidase, EC 1.1.3.17
   H2O + 2 O2 + Choline -> 2 H2O2 + H+ + BET  (cytosol)

156. Imidazoleglycerol-phosphate dehydratase
   episterol ester, yeast-specific <-> H2O + imidazole acetol-phosphate  (cytosol)

157. Nicotinate-nucleotide:dimethylbenzimidazole
   Dimethylbenzimidazole -> Riboflavin  (cytosol)

158. rxn41598_c, EC 1.18.6.2
   40 H2O + 40 ATP + N2 + 12 Reduced-ferredoxins <-> 40 ADP + 40 Phosphate + 2 NH3 + 26 H+ + 3 H2 + 12 Oxidized-ferredoxins  (cytosol)

159. rxn40643_c, EC 1.14.14.47
   4 O2 + 2 L-Arginine + 4 H+ + 3 Reduced-flavodoxins <-> 4 H2O + 2 Citrulline + 2 NO + 3 Oxidized-flavodoxins  (cytosol)

160. Pyridoxal 5'-Phosphate Synthase (Glutamine Hydrolyzing), EC 4.3.3.6
   NH3 + ribose-5-phosphate + Glyceraldehyde3-phosphate -> 4 H2O + Phosphate + Pyridoxal phosphate + H+  (cytosol)

161. Imidazole Glycerol Phosphate Synthase, EC 2.4.2.-, 4.2.1.19
   Glutamine + phosphoribulosylformimino-AICAR-phosphate -> imidazole acetol-phosphate + H2O + L-Glutamate + H+ + AICAR  (cytosol)

162. Glutamate-Ammonia Lyase, EC 6.3.1.2
   ATP + NH3 + L-Glutamate -> ADP + Phosphate + H+ + Glutamine  (cytosol)

Genes: taf:THA_328, fnu:FN0856, baj:BCTU_008, mlac:CP520_03160, oho:Oweho_0539, hsc:HVS_16425, lua:D4A81_00325, fnu:FN0006, mani:DP067_02405, fnu:FN1723, fne:FSDG_02220, lot:AXF11_05490, bacq:DOE78_04960, llm:llmg_2331, rpe:RPE_1761, azm:DM194_02820, nmv:NITMOv2_0338, pmob:HG718_01310, fnu:FN1481, psf:PSE_3210, rxy:Rxyl_1354, fnc:HMPREF0946_01765, fnu:FN0765, fnc:HMPREF0946_00104, sta:STHERM_c19760, vbl:L21SP4_02476, lagg:B0E33_10030, vei:Veis_0353, bbt:BBta_1068, fnu:FN0941, fnu:FN0876, fnu:FN1334, apak:AP3564_18715, srq:SR187_6300, fnu:FN0164, paa:Paes_0023, fnu:FN1977, emi:Emin_1551, fnu:FN1424, fnu:FN0783, fnu:FN1535, fnu:FN1055, fnu:FN1220, fnu:FN0355, fnu:FN0966, fnu:FN0964, mvc:MSVAZ_0027, fnu:FN0853, twi:Thewi_0272, dsf:UWK_00711, lali:LA20249_11040, mff:MFFC18_28560, ful:C4N20_03570, brm:Bmur_2010, fhw:RN87_10705, fnu:FN0907, fnu:FN0537, fnu:FN0147, fpal:HYN49_00345, fnu:FN0409, fnu:FN0408, fnu:FN0283, ddf:DEFDS_0251, fnu:FN1542, fnu:FN1378, fnc:HMPREF0946_02024, fnu:FN1380, mbu:Mbur_1899, twi:Thewi_2388, nam:NAMH_0079, gtl:EP073_00665, ddf:DEFDS_0225, dap:Dacet_1843, din:Selin_2550, barc:AOA65_0735, barc:AOA65_0736, lic:LIC_12677, pdx:Psed_3144, mgos:DIU38_006105, fhw:RN87_05310, fnu:FN0319, dat:HRM2_10850, fnu:FN1011, acre:ACRYA_0212, clt:CM240_0848, fnu:FN0110, eex:EZJ17_02505, rum:CK1_05510, fnu:FN1717, fnu:FN1580, fnu:FN0010, nba:CUN60_06270, bcz:BCE33L3128, dwd:DSCW_49790, hmo:HM1_1881, fnu:FN0243, jda:BW727_100661, fhw:RN87_06460, sgn:SGRA_0649, metg:HT051_00430, apv:Apar_0977, fnu:FN0435, hhy:Halhy_4875, ndv:NDEV_0103, fnu:FN2109, fnu:FN0378, noh:G5V57_16060, fnu:FN1745, oaq:DZC78_05535, bcv:Bcav_2396, gfe:Gferi_13455, this:HZT40_01845